blankName (saracardoso/Metabolic_Models): Blood group biosynthesis
Organism: Homo sapiens
49 reactions and 16 genes.

1. MAR08275, EC 2.4.1.206
   LacCer pool + UDP-N-acetylglucosamine -> H+ + lc3Cer + UDP  (Golgi apparatus)
   Genes: B3GNT5

2. MAR08276, EC 2.4.1.-
   lc3Cer + UDP-galactose -> H+ + lc4Cer + UDP  (Golgi apparatus)
   Genes: B3GALT5 Closed in the default model.

3. MAR08262, EC 2.4.1.69
   GDP-L-fucose + lc4Cer -> GDP + H+ + type I H glycolipid  (Golgi apparatus)
   Genes: FUT1 or FUT2 Closed in the default model.

4. MAR08263
   type I H glycolipid + UDP-N-acetyl-D-galactosamine -> H+ + type I A glycolipid + UDP  (Golgi apparatus)
   Genes: ABO Closed in the default model.

5. MAR08264, EC 2.4.1.65
   GDP-L-fucose + type I A glycolipid -> fucacgalfucgalacglcgalgluside heparan sulfate + GDP + H+  (Golgi apparatus)
   Genes: FUT5 or FUT6 or FUT3 Closed in the default model.

6. MAR08267, EC 2.4.1.40
   type I H glycolipid + UDP-galactose -> H+ + type I B glycolipid + UDP  (Golgi apparatus)
   Genes: ABO Closed in the default model.

7. MAR08268, EC 2.4.1.65
   GDP-L-fucose + type I B glycolipid -> fucgalfucgalacglcgalgluside heparan sulfate + GDP + H+  (Golgi apparatus)
   Genes: FUT5 or FUT6 or FUT3 Closed in the default model.

8. MAR08271, EC 2.4.1.65
   GDP-L-fucose + type I H glycolipid -> GDP + glycolipid + H+  (Golgi apparatus)
   Genes: FUT5 or FUT6 or FUT3 Closed in the default model.

9. Fucosyltransferase 3 (Galactoside 3 (4)-L-Fucosyltransferase, Lewis Blood Group Included) 1, EC 2.4.1.65
   GDP-L-fucose + type I H glycolipid -> GDP + H+ + Leb Glycolipid  (Golgi apparatus)
   Genes: FUT3
   Evidence: PMID 12424536, 12493760, 1977660 Closed in the default model.

10. MAR08318, EC 2.4.99.6
   CMP-N-acetylneuraminate + lc4Cer -> acngalacglcgalgluside heparan sulfate + CMP + H+  (Golgi apparatus)
   Genes: ST3GAL4 or ST3GAL3 Closed in the default model.

11. MAR08319
   acngalacglcgalgluside heparan sulfate + GDP-L-fucose -> GDP + H+ + IV3Neu5Ac,III4Fuc-Lc4Cer  (Golgi apparatus)
   Genes: FUT3 Closed in the default model.

12. MAR08277, EC 2.4.1.-
   lc3Cer + UDP-galactose -> H+ + lactoneotetraosylceramide + UDP  (Golgi apparatus)
   Genes: B3GNT3

13. MAR08278, EC 2.4.1.-
   lactoneotetraosylceramide + UDP-N-acetylglucosamine -> H+ + nLc5Cer + UDP  (Golgi apparatus)
   Genes: B3GNT2

14. MAR08279, EC 2.4.1.-
   nLc5Cer [Golgi apparatus] + UDP-galactose [Golgi apparatus] -> H+ [Golgi apparatus] + nLc6Cer [cytosol] + UDP [Golgi apparatus]
   Genes: B3GNT3 Closed in the default model.

15. UDP-GlcNac:Betagal Beta-1, 3-N-Acetylglucosaminyltransferase 3, Golgi Apparatus
   nLc5Cer + UDP-galactose -> H+ + nLc6Cer + UDP  (Golgi apparatus)
   Genes: B3GNT3
   Evidence: PMID 10072769

16. MAR08291, EC 2.4.1.69
   GDP-L-fucose + nLc6Cer -> GDP + H+ + VI2Fuc-nLc6  (Golgi apparatus)
   Genes: FUT1 or FUT2 Closed in the default model.

17. MAR08292, EC 2.4.1.40
   UDP-N-acetyl-D-galactosamine + VI2Fuc-nLc6 -> acgalfucgalacglcgal14acglcgalgluside heparan sulfate + H+ + UDP  (Golgi apparatus)
   Genes: ABO Closed in the default model.

18. MAR08293, EC 2.4.1.-
   acgalfucgalacglcgal14acglcgalgluside heparan sulfate + UDP-galactose -> galacgalfucgalacglcgal14acglcgalgluside heparan sulfate + H+ + UDP  (Golgi apparatus)
   Genes: B3GNT3 Closed in the default model.

19. MAR08294, EC 2.4.1.69
   galacgalfucgalacglcgal14acglcgalgluside heparan sulfate + GDP-L-fucose -> fucgalacgalfucgalacglcgal14acglcgalgluside heparan sulfate + GDP + H+  (Golgi apparatus)
   Genes: FUT1 or FUT2 Closed in the default model.

20. MAR08295, EC 2.4.1.40
   fucgalacgalfucgalacglcgal14acglcgalgluside heparan sulfate + UDP-N-acetyl-D-galactosamine -> H+ + type IIIAb + UDP  (Golgi apparatus)
   Genes: ABO Closed in the default model.

21. MAR08298, EC 2.4.1.40
   UDP-galactose + VI2Fuc-nLc6 -> galfucgalacglcgal14acglcgalgluside heparan sulfate + H+ + UDP  (Golgi apparatus)
   Genes: ABO Closed in the default model.

22. MAR08330, EC 2.4.1.-
   GDP-L-fucose + VI2Fuc-nLc6 -> fucfucgalacglcgal14acglcgalgluside heparan sulfate + GDP + H+  (Golgi apparatus)
   Genes: FUT9 Closed in the default model.

23. MAR08331, EC 2.4.1.-
   fucfucgalacglcgal14acglcgalgluside heparan sulfate + GDP-L-fucose -> fucfucfucgalacglcgal14acglcgalgluside heparan sulfate + GDP + H+  (Golgi apparatus)
   Genes: FUT9 Closed in the default model.

24. MAR08305
   nLc6Cer + UDP-N-acetylglucosamine -> H+ + nLc7Cer + UDP  (Golgi apparatus)
   Genes: B3GNT2

25. MAR08306, EC 2.4.1.-
   nLc7Cer + UDP-galactose -> H+ + nLc8Cer + UDP  (Golgi apparatus)
   Genes: B3GNT3

26. MAR08307, EC 2.4.1.-
   GDP-L-fucose + nLc8Cer -> fucgalacglc13galacglcgal14acglcgalgluside heparan sulfate + GDP + H+  (Golgi apparatus)
   Genes: FUT9

27. MAR08308, EC 2.4.1.-
   fucgalacglc13galacglcgal14acglcgalgluside heparan sulfate + GDP-L-fucose -> fucfucgalacglc13galacglcgal14acglcgalgluside heparan sulfate + GDP + H+  (Golgi apparatus)
   Genes: FUT9

28. MAR08309, EC 2.4.1.-
   fucfucgalacglc13galacglcgal14acglcgalgluside heparan sulfate + GDP-L-fucose -> fucfucfucgalacglc13galacglcgal14acglcgalgluside heparan sulfate + GDP + H+  (Golgi apparatus)
   Genes: FUT9

29. MAR08316, EC 2.4.1.150
   nLc6Cer + UDP-N-acetylglucosamine -> G00077 + H+ + UDP  (Golgi apparatus)
   Genes: GCNT2 Closed in the default model.

30. MAR08317, EC 2.4.1.-
   G00077 [Golgi apparatus] + UDP-galactose [Golgi apparatus] -> H+ [cytosol] + iso-nLc8Cer [cytosol] + UDP [Golgi apparatus]
   Genes: B3GNT3 Closed in the default model.

31. UDP-GlcNac:Betagal Beta-1, 3-N-Acetylglucosaminyltransferase 3, Golgi Apparatus
   G00077 + UDP-galactose -> H+ + UDP + I-Antigen  (Golgi apparatus)
   Genes: B3GNT3
   Evidence: PMID 10072769 Closed in the default model.

32. Galactoside 2-Alpha-L-Fucosyltransferase 1, EC 2.4.1.69
   2 GDP-L-fucose + I-Antigen -> fucfucgalacglcgalacglcgal14acglcgalgluside heparan sulfate + 2 GDP + 2 H+  (Golgi apparatus)
   Genes: FUT1
   Evidence: PMID 2118655 Closed in the default model.

33. MAR08302, EC 2.4.1.40
   fucfucgalacglcgalacglcgal14acglcgalgluside heparan sulfate + 2 UDP-galactose -> galgalfucfucgalacglcgalacglcgal14acglcgalgluside heparan sulfate + 2 H+ + 2 UDP  (Golgi apparatus)
   Genes: ABO Closed in the default model.

34. MAR08332, EC 2.4.1.-
   GDP-L-fucose + nLc6Cer -> GDP + H+ + V3Fuc-nLc6Cer  (Golgi apparatus)
   Genes: FUT9 Closed in the default model.

35. MAR08333, EC 2.4.1.-
   GDP-L-fucose + V3Fuc-nLc6Cer -> fucfuc132galacglcgal14acglcgalgluside heparan sulfate + GDP + H+  (Golgi apparatus)
   Genes: FUT9 Closed in the default model.

36. MAR08334, EC 2.4.1.-
   GDP-L-fucose + nLc6Cer -> GDP + H+ + III3Fuc-nLc6Cer  (Golgi apparatus)
   Genes: FUT9 Closed in the default model.

37. MAR08337, EC 2.4.99.10
   CMP-N-acetylneuraminate + nLc6Cer -> CMP + H+ + VI3NeuAc-nLc6Cer  (Golgi apparatus)
   Genes: ST3GAL6 Closed in the default model.

38. MAR08280, EC 2.4.1.69
   GDP-L-fucose + lactoneotetraosylceramide -> GDP + H+ + type II H glycolipid  (Golgi apparatus)
   Genes: FUT1 or FUT2 Closed in the default model.

39. MAR08281, EC 2.4.1.40
   type II H glycolipid + UDP-galactose -> galfuc12gal14acglcgalgluside heparan sulfate + H+ + UDP  (Golgi apparatus)
   Genes: ABO Closed in the default model.

40. MAR08284, EC 2.4.1.40
   type II H glycolipid + UDP-N-acetyl-D-galactosamine -> acgalfuc12gal14acglcgalgluside heparan sulfate + H+ + UDP  (Golgi apparatus)
   Genes: ABO Closed in the default model.

41. MAR08285, EC 2.4.1.-
   acgalfuc12gal14acglcgalgluside heparan sulfate + UDP-galactose -> galacgalfuc12gal14acglcgalgluside heparan sulfate + H+ + UDP  (Golgi apparatus)
   Genes: B3GNT3 Closed in the default model.

42. MAR08286, EC 2.4.1.69
   galacgalfuc12gal14acglcgalgluside heparan sulfate + GDP-L-fucose -> GDP + H+ + type III H glycolipid  (Golgi apparatus)
   Genes: FUT1 or FUT2 Closed in the default model.

43. MAR08288, EC 2.4.1.40
   type III H glycolipid + UDP-N-acetyl-D-galactosamine -> H+ + type III A glycolipid + UDP  (Golgi apparatus)
   Genes: ABO Closed in the default model.

44. MAR08287, EC 2.4.1.-
   GDP-L-fucose + type II H glycolipid -> GDP + glycolipid + H+  (Golgi apparatus)
   Genes: FUT9 Closed in the default model.

45. Alpha- (1, 3)-Fucosyltransferase, EC 2.4.1.152
   GDP-L-fucose + type II H glycolipid -> GDP + H+ + Ley Glycolipid  (Golgi apparatus)
   Genes: FUT9
   Evidence: PMID 10386598 Closed in the default model.

46. MAR08322, EC 2.4.1.-
   GDP-L-fucose + lactoneotetraosylceramide -> GDP + H+ + lacto-N-fucopentaosyl-III-ceramide  (Golgi apparatus)
   Genes: FUT9 Closed in the default model.

47. MAR08325, EC 2.4.99.10
   CMP-N-acetylneuraminate + lactoneotetraosylceramide -> CMP + H+ + sialyl-3-paragloboside  (Golgi apparatus)
   Genes: ST3GAL6 Closed in the default model.

48. MAR08326, EC 2.4.1.-
   GDP-L-fucose + sialyl-3-paragloboside -> GDP + H+ + IV3NeuAc,III3Fuc-nLc4Cer  (Golgi apparatus)
   Genes: FUT9 Closed in the default model.

49. MAR08327, EC 2.4.99.-
   CMP-N-acetylneuraminate + sialyl-3-paragloboside -> 3,8-LD1 + CMP + H+  (Golgi apparatus)
   Genes: ST8SIA5 Closed in the default model.